One subsystem of Terrisporobacter.1_gf (freiburgermsu/MSCommunity), a genome-scale metabolic model of an organism or community that the file does not name: 3 reactions and 3 genes.
The model file names no subsystems; reactions are grouped by the subsystem or pathway that their identifiers have in BiGG, VMH, KEGG or MetaCyc, so a group may be only a fragment of its pathway.

- ATP + L-Alanine + UDP-MurNAc → ADP + Phosphate + H+ + UDP-N-acetylmuramoyl-L-alanine in the cytosol. UDP-N-acetylmuramate:L-alanine ligase (ADP-forming) (EC 6.3.2.8), encoded by a039c1ac15b3f4bc5cf1db8a5f1cc0fd_1588.
- ATP + D-Glutamate + UDP-N-acetylmuramoyl-L-alanine → ADP + Phosphate + H+ + UDP-N-acetylmuramoyl-L-alanyl-D-glutamate in the cytosol. UDP-N-acetylmuramoyl-L-alanine:D-glutamate ligase(ADP-forming) (EC 6.3.2.9), encoded by a039c1ac15b3f4bc5cf1db8a5f1cc0fd_1434.
- L-Glutamate ⇌ D-Glutamate in the cytosol. glutamate racemase (EC 5.1.1.3), encoded by a039c1ac15b3f4bc5cf1db8a5f1cc0fd_274.

Subsystem: D-Glutamine and D-glutamate metabolism